One subsystem of 565042.3 (emmamglass/ProbioticsAndWomensHealth), a genome-scale metabolic model of Bifidobacterium longum subsp. longum JCM 1217: 6 reactions and 1 gene.
The model file names no subsystems; reactions are grouped by the subsystem or pathway that their identifiers have in BiGG, VMH, KEGG or MetaCyc, so a group may be only a fragment of its pathway.
Identifiers like blm:BLLJ_1767 are KEGG genes, often of other species, which seem to stand in for this genome's matching genes.

1. 2-(2'-methylthio)ethylmalate hydroxymutase, EC 5.4.4.-
   2-(2'-Methylthio)ethylmalate ⇌ 3-(2'-Methylthio)ethylmalate  (cytosol)
   Genes: blm:BLLJ_1767

2. 2-(3'-methylthio)heptylmalate hydroxymutase, EC 5.4.4.-
   2-(7'-Methylthio)heptylmalate ⇌ 3-(7'-Methylthio)heptylmalate  (cytosol)
   Genes: blm:BLLJ_1767

3. 2-(3'-methylthio)butylmalate hydroxymutase, EC 5.4.4.-
   2-(4'-Methylthio)butylmalate ⇌ 3-(4'-Methylthio)butylmalate  (cytosol)
   Genes: blm:BLLJ_1767

4. 2-(3'-methylthio)pentylmalate hydroxymutase, EC 5.4.4.-
   2-(5'-Methylthio)pentylmalate ⇌ 3-(5'-Methylthio)pentylmalate  (cytosol)
   Genes: blm:BLLJ_1767

5. 2-(3'-methylthio)hexylmalate hydroxymutase, EC 5.4.4.-
   2-(6'-Methylthio)hexylmalate ⇌ 3-(6'-Methylthio)hexylmalate  (cytosol)
   Genes: blm:BLLJ_1767

6. 2-(3'-methylthio)propylmalate hydroxymutase, EC 5.4.4.-
   2-(3'-Methylthio)propylmalate ⇌ 3-(3'-Methylthio)propylmalate  (cytosol)
   Genes: blm:BLLJ_1767

Subsystem: Glucosinolate biosynthesis